One subsystem of blankName (saracardoso/Metabolic_Models), a genome-scale metabolic model of Homo sapiens: 10 reactions and 4 genes.

reaction | equation | compartment | EC | gene rule | PMID
MAR03960 | 2 H+ + 2 O2- => H2O2 + O2 | cytosol | 1.15.1.1 | SOD3 or SOD2 or SOD1 | 17603022, 6240978, 7876265 Closed in the default model.
MAR03980 | 2 H2O2 => 2 H2O + O2 | cytosol | 1.11.1.6 | CAT | 12054464, 1657986
MAR03982 | 2 H2O2 => 2 H2O + O2 | mitochondria | 1.11.1.6 | CAT | 12054464, 1657986
MAR04767 | bilirubin + bilirubin-bisglucuronoside => 2 bilirubin-monoglucuronoside | endoplasmic reticulum | 2.4.1.95 | - | -
MAR06608 | hydroxide => hydroxyl radical | cytosol | - | - | - Closed in the default model.
MAR08409 | 2 H+ + 2 O2- => H2O2 + O2 | extracellular | 1.15.1.1 | SOD3 | - Closed in the default model.
MAR08410 | 2 H+ + 2 O2- => H2O2 + O2 | mitochondria | 1.15.1.1 | SOD2 | -
MAR08413 | 2 H+ + 2 O2- => H2O2 + O2 | nucleus | 1.15.1.1 | SOD1 | -
MAR08415 | 2 H+ + 2 O2- => H2O2 + O2 | peroxisome | 1.15.1.1 | SOD1 | -
Catalase | 2 H2O2 => 2 H2O + O2 | endoplasmic reticulum | - | - | -

Subsystem: ROS detoxification